# Metabolic pathways - Dietzia kunjamensis (part 6 of 8)
KEGG pathway dkn01100
Organism: Dietzia kunjamensis (Prokaryotes > Bacteria > Actinomycetota > Dietzia)
The steps and any description are KEGG's general ones. This genome's genes are matched to them by orthology.

Further reactions:
* 3-Oxopropanoate <=> Acetyl-CoA. 3-Oxopropanoate + CoA + NADP+ <=> Acetyl-CoA + CO2 + NADPH + H+ (R00706, EC 1.2.1.18). Catalysed by malonate-semialdehyde dehydrogenase (acetylating) / methylmalonate-semialdehyde dehydrogenase: NHB83_12010.
* N-Acylsphingosine <=> Sphingosine. N-Acylsphingosine + H2O <=> Fatty acid + Sphingosine (R01494, EC 3.5.1.23). Catalysed by neutral ceramidase: NHB83_01200.
* L-Serine <=> Pyruvate. L-Serine <=> Pyruvate + Ammonia (R00220, EC 4.3.1.19). Catalysed by threonine dehydratase: ilvA.
* 3-Aminopropanal <=> beta-Alanine. 3-Aminopropanal + NAD+ + H2O <=> beta-Alanine + NADH + H+ (R00904, EC 1.2.1.3). Catalysed by aldehyde dehydrogenase (NAD+): NHB83_04620, NHB83_12065, NHB83_15080.
* 8-Amino-7-(carboxyamino)nonanoate <=> Dethiobiotin. 8-Amino-7-(carboxyamino)nonanoate + ATP <=> Dethiobiotin + ADP + Orthophosphate (R12934, EC 6.3.3.3). Catalysed by dethiobiotin synthetase: bioD.
* L-Glutamate + L-Cysteine <=> gamma-L-Glutamyl-L-cysteine. ATP + L-Glutamate + L-Cysteine <=> ADP + Orthophosphate + gamma-L-Glutamyl-L-cysteine (R00894, EC 6.3.2.2). Catalysed by glutamate---cysteine ligase / carboxylate-amine ligase: NHB83_16990, NHB83_16995.
* L-Histidine <=> Hercynine. L-Histidine + 3 S-Adenosyl-L-methionine + H+ <=> Hercynine + 3 S-Adenosyl-L-homocysteine (R01169, EC 2.1.1.44). Catalysed by L-histidine Nalpha-methyltransferase: egtD (NHB83_14345).
* UDP-2-acetamido-3-amino-2,3-dideoxy-alpha-D-glucuronate <=> UDP-2,3-diacetamido-2,3-dideoxy-alpha-D-glucuronate. Acetyl-CoA + UDP-2-acetamido-3-amino-2,3-dideoxy-alpha-D-glucuronate <=> CoA + UDP-2,3-diacetamido-2,3-dideoxy-alpha-D-glucuronate (R10100, EC 2.3.1.201). Catalysed by UDP-2-acetamido-3-amino-2,3-dideoxy-glucuronate N-acetyltransferase: NHB83_13355.
* 1D-myo-Inositol 3-phosphate <=> myo-Inositol. 1D-myo-Inositol 3-phosphate + H2O <=> myo-Inositol + Orthophosphate (R01187, EC 3.1.3.25). Catalysed by myo-inositol-1(or 4)-monophosphatase: NHB83_06585, NHB83_07165.
* 1-Acyl-sn-glycerol 3-phosphate <=> Phosphatidate. Phosphatidate + CoA <=> 1-Acyl-sn-glycerol 3-phosphate + Acyl-CoA (R02241, EC 2.3.1.51). Catalysed by 1-acyl-sn-glycerol-3-phosphate acyltransferase: NHB83_06115.
* 1,2-Diacyl-sn-glycerol <=> Triacylglycerol. Triacylglycerol + CoA <=> 1,2-Diacyl-sn-glycerol + Acyl-CoA (R02251, EC 2.3.1.20). Catalysed by wax synthase / diacylglycerol O-acyltransferase: NHB83_03975, NHB83_03980, NHB83_04455; diacylglycerol O-acyltransferase / trehalose O-mycolyltransferase / mycolyltransferase Ag85: NHB83_01370, NHB83_14110.
* 2,5-Dioxopentanoate <=> 2-Oxoglutarate. 2,5-Dioxopentanoate + NADP+ + H2O <=> 2-Oxoglutarate + NADPH + H+ (R00264, EC 1.2.1.3). Catalysed by aldehyde dehydrogenase (NAD+): NHB83_04620, NHB83_12065, NHB83_15080.
* (S)-1-Pyrroline-5-carboxylate <=> L-Proline. L-Proline + NAD+ <=> (S)-1-Pyrroline-5-carboxylate + NADH + H+ (R01248, EC 1.5.1.2). Catalysed by pyrroline-5-carboxylate reductase: proC.
* delta-Carotene <=> alpha-Carotene (R06962, EC 5.5.1.19). Catalysed by lycopene beta-cyclase: NHB83_07720.
* 1-Acylglycerol <=> Glycerol. 1-Acylglycerol + H2O <=> Glycerol + Fatty acid (R01351, EC 3.1.1.23). Catalysed by acylglycerol lipase: NHB83_03405.
* Phosphatidate <=> CDP-diacylglycerol. CTP + Phosphatidate <=> Diphosphate + CDP-diacylglycerol (R01799, EC 2.7.7.41). Catalysed by phosphatidate cytidylyltransferase: NHB83_08670.
* L-Arogenate <=> L-Phenylalanine. L-Arogenate <=> L-Phenylalanine + H2O + CO2 (R00691, EC 4.2.1.51). Catalysed by prephenate dehydratase: pheA.
* Sphingosine 1-phosphate <=> Ethanolamine phosphate. Sphingosine 1-phosphate <=> Ethanolamine phosphate + Hexadecenal (R06516, EC 4.1.2.27). Catalysed by sphinganine-1-phosphate aldolase: NHB83_07690.
* Starch <=> D-Glucose 1-phosphate. Starch + Orthophosphate <=> Amylose + D-Glucose 1-phosphate (R02111, EC 2.4.1.1). Catalysed by 4-alpha-glucanotransferase: malQ (NHB83_03665).
* UDP-N-acetyl-alpha-D-glucosamine <=> UDP-N-acetyl-D-mannosamine (R00420, EC 5.1.3.14). Catalysed by UDP-N-acetylglucosamine 2-epimerase (non-hydrolysing): wecB (NHB83_13250).
* Hexadecanoic acid <=> Palmitoyl-CoA. ATP + Hexadecanoic acid + CoA <=> AMP + Palmitoyl-CoA + Diphosphate (R01280, EC 6.2.1.3). Catalysed by long-chain-fatty-acid---CoA ligase: NHB83_00995, NHB83_01000, NHB83_03185, NHB83_06100, NHB83_09995, NHB83_13900, NHB83_16705, NHB83_16735.
* Ubiquinone + NADH + H+ => Ubiquinol + NAD+. Ubiquinone + NADH + H+ + 4 H+ <=> Ubiquinol + NAD+ + 4 H+ (R11945, EC 7.1.1.2). Catalysed by NADH-quinone oxidoreductase subunit D: nuoD (NHB83_01785); NADH-quinone oxidoreductase subunit E: nuoE (NHB83_01780); NADH-quinone oxidoreductase subunit F: nuoF (NHB83_01775); NADH-quinone oxidoreductase subunit G: NHB83_01770; NADH-quinone oxidoreductase subunit H: nuoH (NHB83_01765), NHB83_10455; NADH-quinone oxidoreductase subunit I: nuoI (NHB83_01760); NADH-quinone oxidoreductase subunit J: NHB83_01755, NHB83_10460; NADH-quinone oxidoreductase subunit K: nuoK (NHB83_01750); NADH-quinone oxidoreductase subunit L: nuoL (NHB83_01745), NHB83_10470; NADH-quinone oxidoreductase subunit M: NHB83_01740, NHB83_10475; NADH-quinone oxidoreductase subunit N: nuoN (NHB83_01735), NHB83_10480; NAD(P)H-quinone oxidoreductase subunit 4L: NHB83_10465.
* D-Ribose 5-phosphate <=> 5-Phospho-alpha-D-ribose 1-diphosphate. ATP + D-Ribose 5-phosphate <=> AMP + 5-Phospho-alpha-D-ribose 1-diphosphate (R01049, EC 2.7.6.1). Catalysed by ribose-phosphate pyrophosphokinase: NHB83_11020.
* D-Ribose 5-phosphate + D-Glyceraldehyde 3-phosphate + L-Glutamine <=> Pyridoxal phosphate. D-Ribose 5-phosphate + D-Glyceraldehyde 3-phosphate + L-Glutamine <=> Pyridoxal phosphate + L-Glutamate + 3 H2O + Orthophosphate (R10089, EC 4.3.3.6). Catalysed by pyridoxal 5'-phosphate synthase pdxS subunit: pdxS (NHB83_08135); pyridoxal 5'-phosphate synthase pdxT subunit: pdxT (NHB83_08125).
* 2-Oxoadipate <=> Glutaryl-CoA. 2-Oxoadipate + CoA + NAD+ <=> Glutaryl-CoA + CO2 + NADH + H+ (R01933, EC 1.2.1.-). Catalysed by dihydrolipoyl dehydrogenase: lpdA.
* Cadaverine <=> N-Hydroxycadaverine. Cadaverine + FADH2 + Oxygen <=> N-Hydroxycadaverine + FAD + H2O (R13598, EC 1.14.13.-). Catalysed by putrescine/cadaverine/1,3-diaminopropane N-hydroxylase: NHB83_06460.
* Malonyl-[acyl-carrier protein] + Hexadecanoyl-[acp] <=> 3-Oxostearoyl-[acp]. Hexadecanoyl-[acp] + Malonyl-[acyl-carrier protein] <=> 3-Oxostearoyl-[acp] + Acyl-carrier protein + CO2 (R07762, EC 2.3.1.-). Catalysed by fatty acid synthase, bacteria type: NHB83_04930.
* 3-Oxostearoyl-[acp] <=> (3R)-3-Hydroxyoctadecanoyl-[acyl-carrier protein]. 3-Oxostearoyl-[acp] + NADPH + H+ <=> (3R)-3-Hydroxyoctadecanoyl-[acyl-carrier protein] + NADP+ (R07763, EC 1.1.1.100, 2.3.1.-). Catalysed by 3-oxoacyl-[acyl-carrier protein] reductase: fabG, NHB83_12705, NHB83_14745, NHB83_16745, NHB83_16815, NHB83_18820; fatty acid synthase, bacteria type: NHB83_04930.
* (3R)-3-Hydroxyoctadecanoyl-[acyl-carrier protein] <=> (2E)-Octadecenoyl-[acp]. (3R)-3-Hydroxyoctadecanoyl-[acyl-carrier protein] <=> (2E)-Octadecenoyl-[acp] + H2O (R07764, EC 2.3.1.-). Catalysed by fatty acid synthase, bacteria type: NHB83_04930.
* (2E)-Octadecenoyl-[acp] <=> Octadecanoyl-[acyl-carrier protein]. (2E)-Octadecenoyl-[acp] + NADH + H+ <=> Octadecanoyl-[acyl-carrier protein] + NAD+ (R07765, EC 2.3.1.-). Catalysed by fatty acid synthase, bacteria type: NHB83_04930.
* Retinol <=> Retinal. Retinol + NAD+ <=> Retinal + NADH + H+ (R02124, EC 1.1.1.1). Catalysed by alcohol dehydrogenase, propanol-preferring: NHB83_13040.
* CoA <=> Acyl-carrier protein. CoA + Apo-[acyl-carrier protein] <=> Adenosine 3',5'-bisphosphate + Acyl-carrier protein (R01625, EC 2.7.8.7). Catalysed by enterobactin synthetase component D / holo-[acyl-carrier protein] synthase: NHB83_08525.
* Hexadecanoyl-[acp] <=> Palmitoyl-CoA. Hexadecanoyl-[acp] + CoA <=> Palmitoyl-CoA + Acyl-carrier protein (R10700, EC 2.3.1.-). Catalysed by fatty acid synthase, bacteria type: NHB83_04930.
* Acetoacetyl-CoA <=> (S)-3-Hydroxybutanoyl-CoA. (S)-3-Hydroxybutanoyl-CoA + NADP+ <=> Acetoacetyl-CoA + NADPH + H+ (R01976, EC 1.1.1.157). Catalysed by 3-hydroxybutyryl-CoA dehydrogenase: NHB83_14050.
* (S)-3-Hydroxybutanoyl-CoA <=> (R)-3-Hydroxybutanoyl-CoA (R03276, EC 5.1.2.3). Catalysed by 3-hydroxyacyl-CoA dehydrogenase / enoyl-CoA hydratase / 3-hydroxybutyryl-CoA epimerase: NHB83_03675.
* 3-Oxopropanoate <=> beta-Alanine. beta-Alanine + 2-Oxoglutarate <=> 3-Oxopropanoate + L-Glutamate (R00908, EC 2.6.1.19, 2.6.1.55). Catalysed by 4-aminobutyrate aminotransferase: NHB83_02830; taurine---2-oxoglutarate transaminase: NHB83_01860.
* Propanoyl-CoA <=> Propanoyl phosphate. Propanoyl-CoA + Orthophosphate <=> Propanoyl phosphate + CoA (R00921, EC 2.3.1.8). Catalysed by phosphate acetyltransferase: pta.
* Propanoyl-CoA <=> 2-Methylacetoacetyl-CoA. Propanoyl-CoA + Acetyl-CoA <=> CoA + 2-Methylacetoacetyl-CoA (R00927, EC 2.3.1.16). Catalysed by acetyl-CoA acyltransferase: NHB83_03080, NHB83_03135, NHB83_09970, NHB83_12580, NHB83_16715, NHB83_18780, NHB83_18840, NHB83_18885.
* 2,5-Dichloro-4-oxohex-2-enedioate <=> 2,5-Dichloro-carboxymethylenebut-2-en-4-olide. 2,5-Dichloro-carboxymethylenebut-2-en-4-olide + H2O <=> 2,5-Dichloro-4-oxohex-2-enedioate (R06835, EC 3.1.1.45). Catalysed by carboxymethylenebutenolidase: NHB83_16565.
* Fumarate <=> L-Aspartate. L-Aspartate <=> Fumarate + Ammonia (R00490, EC 4.3.1.1). Catalysed by aspartate ammonia-lyase: aspA (NHB83_15765).
* L-Glutamate <=> L-Glutamine. L-Glutamine + H2O <=> L-Glutamate + Ammonia (R00256, EC 3.5.1.2, 6.3.5.5). Catalysed by glutaminase: NHB83_16365; carbamoyl-phosphate synthase large subunit: carB; carbamoyl-phosphate synthase small subunit: carA; phosphoribosylformylglycinamidine synthase subunit PurQ / glutaminase: purQ.
* L-Glutamate <=> D-Glutamate (R00260, EC 5.1.1.3). Catalysed by glutamate racemase: murI (NHB83_04800).
* 2-Oxoglutarate <=> L-Glutamate. 2 L-Glutamate + NADP+ <=> L-Glutamine + 2-Oxoglutarate + NADPH + H+ (R00114, EC 1.4.1.13). Catalysed by glutamate synthase (NADPH) large chain: gltB; glutamate synthase (NADPH) small chain: NHB83_01110.
* 2-Oxoglutarate <=> L-Glutamate. L-Glutamate + NAD+ + H2O <=> 2-Oxoglutarate + Ammonia + NADH + H+ (R00243, EC 1.4.1.3). Catalysed by glutamate dehydrogenase (NAD(P)+): NHB83_02850.
* Glyoxylate <=> Glycolate. Glycolate + Acceptor <=> Glyoxylate + Reduced acceptor (R00476, EC 1.1.99.14). Catalysed by glycolate dehydrogenase FAD-linked subunit: NHB83_04070.
* (S)-Lactate <=> Acetate. (S)-Lactate + Oxygen <=> Acetate + CO2 + H2O (R00319, EC 1.13.12.4). Catalysed by lactate 2-monooxygenase: NHB83_10925.
* Acetate <=> Acetyl adenylate. ATP + Acetate <=> Diphosphate + Acetyl adenylate (R00316, EC 6.2.1.1). Catalysed by acetyl-CoA synthetase: acs, NHB83_03370, NHB83_12015, NHB83_13495.
* Acetyl adenylate <=> Acetyl-CoA. Acetyl adenylate + CoA <=> AMP + Acetyl-CoA (R00236, EC 6.2.1.1). Catalysed by acetyl-CoA synthetase: acs, NHB83_03370, NHB83_12015, NHB83_13495.
* Acetaldehyde <=> Acetate. Acetaldehyde + NAD+ + H2O <=> Acetate + NADH + H+ (R00710, EC 1.2.1.3). Catalysed by aldehyde dehydrogenase (NAD+): NHB83_04620, NHB83_12065, NHB83_15080.
* Acetaldehyde <=> Acetate. Acetaldehyde + NADP+ + H2O <=> Acetate + NADPH + H+ (R00711, EC 1.2.1.-). Catalysed by aldehyde dehydrogenase: NHB83_01045.
* alpha-D-Ribose 1-methylphosphonate 5-triphosphate <=> alpha-D-Ribose 1-methylphosphonate 5-phosphate. alpha-D-Ribose 1-methylphosphonate 5-triphosphate + H2O <=> alpha-D-Ribose 1-methylphosphonate 5-phosphate + Diphosphate (R10186, EC 3.6.1.63). Catalysed by alpha-D-ribose 1-methylphosphonate 5-triphosphate diphosphatase: NHB83_17745.
* Acetyl phosphate <=> Acetate. Acetyl phosphate + H2O <=> Acetate + Orthophosphate (R00317, EC 3.6.1.7). Catalysed by acylphosphatase: NHB83_08805.
* Pyruvate <=> (S)-Lactate. (S)-Lactate + NAD+ <=> Pyruvate + NADH + H+ (R00703, EC 1.1.1.27). Catalysed by L-lactate dehydrogenase: NHB83_04030.
* Pyruvate <=> L-Cysteine. L-Cysteine + H2O <=> Hydrogen sulfide + Pyruvate + Ammonia (R00782, EC 4.4.1.13). Catalysed by cysteine-S-conjugate beta-lyase: NHB83_03685.
* L-Cystine <=> Thiocysteine. L-Cystine + H2O <=> Pyruvate + Ammonia + Thiocysteine (R02408, EC 4.4.1.13). Catalysed by cysteine-S-conjugate beta-lyase: NHB83_03685.
* D-Alanine <=> D-Alanyl-D-alanine. ATP + 2 D-Alanine <=> ADP + Orthophosphate + D-Alanyl-D-alanine (R01150, EC 6.3.2.4). Catalysed by D-alanine-D-alanine ligase: NHB83_08880.
* Pyruvate <=> Mercaptopyruvate. Mercaptopyruvate + Thioredoxin <=> Hydrogen sulfide + Pyruvate + Thioredoxin disulfide (R03105, EC 2.8.1.2). Catalysed by thiosulfate/3-mercaptopyruvate sulfurtransferase: NHB83_03530, NHB83_11660, NHB83_14555, NHB83_17455.
* Pyruvate <=> Acetate. Pyruvate + Ubiquinone + H2O <=> Acetate + Ubiquinol + CO2 (R03145, EC 1.2.5.1). Catalysed by pyruvate dehydrogenase (quinone): NHB83_11000.
* L-Cysteine + [Enzyme]-cysteine <=> [Enzyme]-S-sulfanylcysteine. [Enzyme]-cysteine + L-Cysteine <=> [Enzyme]-S-sulfanylcysteine + L-Alanine (R07460, EC 2.8.1.7). Catalysed by cysteine desulfurase: NHB83_09105.
* Taurine <=> Sulfoacetaldehyde. Taurine + 2-Oxoglutarate <=> Sulfoacetaldehyde + L-Glutamate (R01684, EC 2.6.1.55). Catalysed by taurine---2-oxoglutarate transaminase: NHB83_01860.
* Phosphoenolpyruvate <=> Pyruvate. Nucleoside triphosphate + Pyruvate <=> NDP + Phosphoenolpyruvate (R02320, EC 2.7.1.40). Catalysed by pyruvate kinase: pyk.
* Enolpyruvoyl-2-diphospho-5'-guanosine <=> Dehydro coenzyme F420-0. Enolpyruvoyl-2-diphospho-5'-guanosine + 7,8-Didemethyl-8-hydroxy-5-deazariboflavin <=> GMP + Dehydro coenzyme F420-0 (R12648, EC 2.7.8.28). Catalysed by LPPG:FO 2-phospho-L-lactate transferase: NHB83_04370.
* Dehydro coenzyme F420-0 <=> Coenzyme F420-0. Coenzyme F420-0 + FMN <=> Dehydro coenzyme F420-0 + Reduced FMN (R12720, EC 1.3.8.17). Catalysed by dehydro coenzyme F420 reductase / coenzyme F420-0:L-glutamate ligase / coenzyme F420-1:gamma-L-glutamate ligase: NHB83_04365.
* 2-Oxoglutarate <=> Succinyl-CoA. 2-Oxoglutarate + CoA + NAD+ <=> Succinyl-CoA + CO2 + NADH + H+ (R08549, EC 1.2.1.105). Catalysed by dihydrolipoyl dehydrogenase: lpdA; multifunctional 2-oxoglutarate metabolism enzyme: NHB83_09365.
* D-Glutamate <=> D-Glutamine. D-Glutamine + H2O <=> D-Glutamate + Ammonia (R01579, EC 3.5.1.2). Catalysed by glutaminase: NHB83_16365; phosphoribosylformylglycinamidine synthase subunit PurQ / glutaminase: purQ.
* (3S)-Citramalyl-CoA <=> (S)-2-Methylmalate. Succinyl-CoA + (S)-2-Methylmalate <=> Succinate + (3S)-Citramalyl-CoA (R03154, EC 2.8.3.22). Catalysed by itaconate CoA-transferase: NHB83_09945.
* Lanosterol <=> 4,4-Dimethyl-5alpha-cholesta-8,14,24-trien-3beta-ol. Lanosterol + 6 Reduced ferredoxin + 6 H+ + 3 Oxygen <=> 4,4-Dimethyl-5alpha-cholesta-8,14,24-trien-3beta-ol + Formate + 6 Oxidized ferredoxin + 4 H2O (R12323, EC 1.14.15.36). Catalysed by sterol 14alpha-demethylase: NHB83_12045.
* 2-Hydroxy-6-oxoocta-2,4,7-trienoate <=> 3-Vinylcatechol. 3-Vinylcatechol + Oxygen <=> 2-Hydroxy-6-oxoocta-2,4,7-trienoate (R05404, EC 1.13.11.2). Catalysed by catechol 2,3-dioxygenase: NHB83_00900.
* 2-Methylpropanoyl-CoA <=> 2-Methylprop-2-enoyl-CoA. 2-Methylpropanoyl-CoA + Acceptor <=> 2-Methylprop-2-enoyl-CoA + Reduced acceptor (R02661, EC 1.3.8.5, 1.3.8.7). Catalysed by acyl-CoA dehydrogenase: NHB83_02430, NHB83_02435, NHB83_04655, NHB83_09975, NHB83_11945, NHB83_12570, NHB83_15260, NHB83_15380, NHB83_16675, NHB83_16730, NHB83_18795, NHB83_18875; short-chain 2-methylacyl-CoA dehydrogenase: NHB83_11325.
* 2-Methylprop-2-enoyl-CoA <=> (S)-3-Hydroxyisobutyryl-CoA. 2-Methylprop-2-enoyl-CoA + H2O <=> (S)-3-Hydroxyisobutyryl-CoA (R04224, EC 4.2.1.17). Catalysed by enoyl-CoA hydratase: NHB83_03605; 3-hydroxyacyl-CoA dehydrogenase / enoyl-CoA hydratase / 3-hydroxybutyryl-CoA epimerase: NHB83_03675.
* (S)-3-Hydroxyisobutyrate <=> (S)-Methylmalonate semialdehyde. (S)-3-Hydroxyisobutyrate + NAD+ <=> (S)-Methylmalonate semialdehyde + NADH + H+ (R05066, EC 1.1.1.31). Catalysed by 3-hydroxyisobutyrate dehydrogenase: mmsB (NHB83_12000).
* (S)-Methylmalonate semialdehyde <=> Propanoyl-CoA. (S)-Methylmalonate semialdehyde + CoA + NAD+ <=> Propanoyl-CoA + CO2 + NADH + H+ (R00935, EC 1.2.1.27). Catalysed by malonate-semialdehyde dehydrogenase (acetylating) / methylmalonate-semialdehyde dehydrogenase: NHB83_12010.
* (S)-Methylmalonate semialdehyde <=> Methylmalonate. (S)-Methylmalonate semialdehyde + NAD+ + H2O <=> Methylmalonate + NADH + H+ (R03869, EC 1.2.1.3). Catalysed by aldehyde dehydrogenase (NAD+): NHB83_04620, NHB83_12065, NHB83_15080.
* 2-Phenylacetamide <=> Phenylacetic acid. 2-Phenylacetamide + H2O <=> Phenylacetic acid + Ammonia (R02540, EC 3.5.1.4). Catalysed by amidase: NHB83_02585, NHB83_07315, NHB83_11350, NHB83_12815.
* Phenylacetic acid <=> Phenylacetaldehyde. Phenylacetaldehyde + NAD+ + H2O <=> Phenylacetic acid + NADH + H+ (R02536, EC 1.2.1.39). Catalysed by phenylacetaldehyde dehydrogenase: NHB83_12665.
* 4-Hydroxyphenylacetaldehyde <=> 4-Hydroxyphenylacetate. 4-Hydroxyphenylacetaldehyde + NAD+ + H2O <=> 4-Hydroxyphenylacetate + NADH + H+ (R02695, EC 1.2.1.39). Catalysed by phenylacetaldehyde dehydrogenase: NHB83_12665.
* Mandelonitrile <=> Prunasin. Prunasin + H2O <=> Mandelonitrile + D-Glucose (R02558, EC 3.2.1.21). Catalysed by beta-glucosidase: NHB83_10135.
* Prunasin <=> Amygdalin. Prunasin + D-Glucose <=> Amygdalin + H2O (R02985, EC 3.2.1.21). Catalysed by beta-glucosidase: NHB83_10135.
* Quercetin <=> Isoquercitrin. Isoquercitrin + H2O <=> Quercetin + beta-D-Glucose (R13065, EC 3.2.1.21). Catalysed by beta-glucosidase: NHB83_10135.
* Itaconate <=> Itaconyl-CoA. ATP + Itaconate + CoA <=> ADP + Orthophosphate + Itaconyl-CoA (R02404, EC 6.2.1.5). Catalysed by succinyl-CoA synthetase alpha subunit: sucD; succinyl-CoA synthetase beta subunit: sucC.
* Itaconate <=> Itaconyl-CoA. Succinyl-CoA + Itaconate <=> Succinate + Itaconyl-CoA (R02407, EC 2.8.3.-). Catalysed by itaconate CoA-transferase: NHB83_09945.
* D-Fructose 6-phosphate <=> D-Fructose 1,6-bisphosphate. Diphosphate + D-Fructose 6-phosphate <=> Orthophosphate + D-Fructose 1,6-bisphosphate (R00764, EC 2.7.1.90). Catalysed by ATP-dependent phosphofructokinase / diphosphate-dependent phosphofructokinase: NHB83_09055.
* GTP <=> Guanosine 3'-diphosphate 5'-triphosphate. ATP + GTP <=> AMP + Guanosine 3'-diphosphate 5'-triphosphate (R00429, EC 2.7.6.5). Catalysed by GTP diphosphokinase / guanosine-3',5'-bis(diphosphate) 3'-diphosphatase: NHB83_08080.
* Guanosine 3'-diphosphate 5'-triphosphate <=> Guanosine 3',5'-bis(diphosphate). Guanosine 3'-diphosphate 5'-triphosphate + H2O <=> Guanosine 3',5'-bis(diphosphate) + Orthophosphate (R03409, EC 3.6.1.11, 3.6.1.40). Catalysed by exopolyphosphatase / guanosine-5'-triphosphate,3'-diphosphate pyrophosphatase: NHB83_10360, NHB83_13875.
* Guanosine 3',5'-bis(diphosphate) <=> GDP. Guanosine 3',5'-bis(diphosphate) + H2O <=> GDP + Diphosphate (R00336, EC 3.1.7.2). Catalysed by GTP diphosphokinase / guanosine-3',5'-bis(diphosphate) 3'-diphosphatase: NHB83_08080.
* GDP <=> GTP. GTP + Pyruvate <=> GDP + Phosphoenolpyruvate (R00430, EC 2.7.1.40). Catalysed by pyruvate kinase: pyk.
* GTP <=> 3',5'-Cyclic GMP. GTP <=> 3',5'-Cyclic GMP + Diphosphate (R00434, EC 4.6.1.1). Catalysed by adenylate cyclase: NHB83_02405, NHB83_15635.
* Guanosine <=> Guanine. Guanosine + H2O <=> Guanine + D-Ribose (R01677, EC 3.2.2.1). Catalysed by purine nucleosidase: NHB83_07565.
* Guanine <=> GMP. GMP + Diphosphate <=> Guanine + 5-Phospho-alpha-D-ribose 1-diphosphate (R01229, EC 2.4.2.8). Catalysed by hypoxanthine phosphoribosyltransferase: hpt (NHB83_02565).
* Xanthosine <=> Xanthine. Xanthosine + H2O <=> Xanthine + D-Ribose (R02143, EC 3.2.2.1). Catalysed by purine nucleosidase: NHB83_07565.
* Xanthine <=> Xanthosine 5'-phosphate. Xanthosine 5'-phosphate + Diphosphate <=> Xanthine + 5-Phospho-alpha-D-ribose 1-diphosphate (R02142, EC 2.4.2.8). Catalysed by hypoxanthine phosphoribosyltransferase: hpt.
* Xanthosine 5'-phosphate <=> Xanthosine. Xanthosine 5'-phosphate + H2O <=> Xanthosine + Orthophosphate (R02719, EC 3.1.3.5). Catalysed by 5'-nucleotidase: NHB83_01570.
* Xanthosine <=> Xanthine. Xanthosine + Orthophosphate <=> Xanthine + alpha-D-Ribose 1-phosphate (R02297, EC 2.4.2.1). Catalysed by purine-nucleoside phosphorylase: NHB83_04255.
* dGTP <=> dGMP. dGTP + H2O <=> dGMP + Diphosphate (R01855, EC 3.6.1.-). Catalysed by XTP/dITP diphosphohydrolase: NHB83_04815.
* dGTP <=> Deoxyguanosine. dGTP + H2O <=> Deoxyguanosine + Triphosphate (R01856, EC 3.1.5.1). Catalysed by dGTPase: NHB83_05550.
* Deoxyguanosine <=> dGMP. dGMP + H2O <=> Deoxyguanosine + Orthophosphate (R01968, EC 3.1.3.5). Catalysed by 5'-nucleotidase: NHB83_01570.
* Deoxyguanosine <=> Guanine. Deoxyguanosine + Orthophosphate <=> Guanine + 2-Deoxy-D-ribose 1-phosphate (R01969, EC 2.4.2.1). Catalysed by purine-nucleoside phosphorylase: NHB83_04255.
* Dihydrofolate <=> Folate. Dihydrofolate + NAD+ <=> Folate + NADH + H+ (R02235, EC 1.5.1.3). Catalysed by dihydrofolate reductase: NHB83_11465.
* Folate <=> Tetrahydrofolate. Tetrahydrofolate + 2 NAD+ <=> Folate + 2 NADH + 2 H+ (R00937, EC 1.5.1.3). Catalysed by dihydrofolate reductase: NHB83_11465.
* Tetrahydrofolate <=> 10-Formyltetrahydrofolate. 10-Formyltetrahydrofolate + H2O <=> Formate + Tetrahydrofolate (R00944, EC 3.5.1.10). Catalysed by formyltetrahydrofolate deformylase: purU (NHB83_14010).
* Tetrahydrofolate <=> 10-Formyltetrahydrofolate. L-Methionyl-tRNA + 10-Formyltetrahydrofolate <=> Tetrahydrofolate + N-Formylmethionyl-tRNA (R03940, EC 2.1.2.9). Catalysed by methionyl-tRNA formyltransferase: fmt (NHB83_07905).
* Tetrahydrofolate <=> 5,10-Methenyltetrahydrofolate. 5'-Phosphoribosylglycinamide + 5,10-Methenyltetrahydrofolate + H2O <=> 5'-Phosphoribosyl-N-formylglycinamide + Tetrahydrofolate (R04326, EC 2.1.2.2). Catalysed by phosphoribosylglycinamide formyltransferase 1: purN.
* Folate <=> Tetrahydrofolate. Tetrahydrofolate + 2 NADP+ <=> Folate + 2 NADPH + 2 H+ (R00940, EC 1.5.1.3). Catalysed by dihydrofolate reductase: NHB83_11465.
* Dihydrofolate <=> Folate. Dihydrofolate + NADP+ <=> Folate + NADPH + H+ (R02236, EC 1.5.1.3). Catalysed by dihydrofolate reductase: NHB83_11465.
* L-Methionine <=> Methanethiol. O-Acetyl-L-homoserine + Methanethiol <=> L-Methionine + Acetate (R00651, EC 2.5.1.49). Catalysed by O-acetylhomoserine (thiol)-lyase: NHB83_04125.
* Thiosulfate <=> Sulfite. Thiosulfate + Cyanide ion <=> Sulfite + Thiocyanate (R01931, EC 2.8.1.1). Catalysed by thiosulfate/3-mercaptopyruvate sulfurtransferase: NHB83_03530, NHB83_11660, NHB83_14555, NHB83_17455.
* Adenylyl sulfate <=> P1,P4-Bis(5'-adenosyl)tetraphosphate. Adenylyl sulfate + ATP <=> Sulfate + P1,P4-Bis(5'-adenosyl)tetraphosphate (R01618, EC 2.7.7.53). Catalysed by ATP adenylyltransferase: NHB83_08160.
* AMP <=> Adenosine. ATP + Adenosine <=> ADP + AMP (R00185, EC 2.7.1.20). Catalysed by adenosine kinase: NHB83_06000.
* Adenosine <=> Adenine. Adenosine + H2O <=> Adenine + D-Ribose (R01245, EC 3.2.2.1). Catalysed by purine nucleosidase: NHB83_07565.
* Adenosine <=> Adenine. Adenosine + Orthophosphate <=> Adenine + alpha-D-Ribose 1-phosphate (R01561, EC 2.4.2.1). Catalysed by purine-nucleoside phosphorylase: NHB83_04255; purine-nucleoside/S-methyl-5'-thioadenosine phosphorylase / adenosine deaminase: pgeF.
* AMP <=> Adenine. AMP + Diphosphate <=> Adenine + 5-Phospho-alpha-D-ribose 1-diphosphate (R00190, EC 2.4.2.7). Catalysed by adenine phosphoribosyltransferase: NHB83_08085.
* P1,P4-Bis(5'-adenosyl)tetraphosphate <=> ADP. ADP + ATP <=> Orthophosphate + P1,P4-Bis(5'-adenosyl)tetraphosphate (R00126, EC 2.7.7.53). Catalysed by ATP adenylyltransferase: NHB83_08160.
* ATP <=> 3',5'-Cyclic AMP. ATP <=> 3',5'-Cyclic AMP + Diphosphate (R00089, EC 4.6.1.1). Catalysed by adenylate cyclase: NHB83_02405, NHB83_15635.
* dATP <=> dADP. dATP + Pyruvate <=> dADP + Phosphoenolpyruvate (R01138, EC 2.7.1.40). Catalysed by pyruvate kinase: pyk.
* dADP <=> dAMP. ATP + dAMP <=> ADP + dADP (R01547, EC 2.7.4.3). Catalysed by adenylate kinase: NHB83_11775.
* dAMP <=> Deoxyadenosine. dAMP + H2O <=> Deoxyadenosine + Orthophosphate (R02088, EC 3.1.3.5). Catalysed by 5'-nucleotidase: NHB83_01570.
* Deoxyadenosine <=> Deoxyinosine. Deoxyadenosine + H2O <=> Deoxyinosine + Ammonia (R02556, EC 3.5.4.4). Catalysed by adenosine deaminase: add.
* Deoxyadenosine <=> Adenine. Deoxyadenosine + Orthophosphate <=> Adenine + 2-Deoxy-D-ribose 1-phosphate (R02557, EC 2.4.2.1). Catalysed by purine-nucleoside phosphorylase: NHB83_04255.
* Methanesulfonic acid <=> Sulfite. Methanesulfonic acid + Reduced FMN + Oxygen <=> FMN + Sulfite + H2O + Formaldehyde (R10206, EC 1.14.14.34, 1.14.14.5). Catalysed by FMN reductase: NHB83_10055.
* Cob(I)yrinate a,c diamide <=> Adenosyl cobyrinate a,c diamide. Cob(I)yrinate a,c diamide + ATP <=> Adenosyl cobyrinate a,c diamide + Triphosphate (R05220, EC 2.5.1.17). Catalysed by cob(I)alamin adenosyltransferase: NHB83_03620; cob(I)alamin adenosyltransferase: cobO.
* 1-(5'-Phosphoribosyl)-5-amino-4-imidazolecarboxamide <=> 5-Amino-4-imidazolecarboxyamide. 1-(5'-Phosphoribosyl)-5-amino-4-imidazolecarboxamide + Diphosphate <=> 5-Amino-4-imidazolecarboxyamide + 5-Phospho-alpha-D-ribose 1-diphosphate (R04378, EC 2.4.2.7). Catalysed by adenine phosphoribosyltransferase: NHB83_08085.
* Inosine <=> Hypoxanthine. Inosine + H2O <=> Hypoxanthine + D-Ribose (R01770, EC 3.2.2.1). Catalysed by purine nucleosidase: NHB83_07565.
* Hypoxanthine <=> Deoxyinosine. Deoxyinosine + Orthophosphate <=> Hypoxanthine + 2-Deoxy-D-ribose 1-phosphate (R02748, EC 2.4.2.1). Catalysed by purine-nucleoside phosphorylase: NHB83_04255.
* IMP <=> Hypoxanthine. IMP + Diphosphate <=> Hypoxanthine + 5-Phospho-alpha-D-ribose 1-diphosphate (R01132, EC 2.4.2.8). Catalysed by hypoxanthine phosphoribosyltransferase: hpt.
* Dimethylallyl diphosphate <=> tRNA containing 6-isopentenyladenosine. Dimethylallyl diphosphate + tRNA adenine <=> Diphosphate + tRNA containing 6-isopentenyladenosine (R01122, EC 2.5.1.75). Catalysed by tRNA dimethylallyltransferase: miaA (NHB83_08395).
* 3-Methyl-2-oxobutanoic acid <=> L-Valine. L-Valine + Pyruvate <=> 3-Methyl-2-oxobutanoic acid + L-Alanine (R01215, EC 2.6.1.66). Catalysed by alanine-synthesizing transaminase: NHB83_14685, NHB83_16395.
* D-Fructose 1-phosphate <=> Glycerone phosphate. D-Fructose 1-phosphate <=> Glycerone phosphate + D-Glyceraldehyde (R02568, EC 4.1.2.13). Catalysed by fructose-bisphosphate aldolase, class II: fbaA.
* D-Fructose 1-phosphate <=> D-Fructose 1,6-bisphosphate. ATP + D-Fructose 1-phosphate <=> ADP + D-Fructose 1,6-bisphosphate (R13203, EC 2.7.1.56). Catalysed by 1-phosphofructokinase: NHB83_16580.
* D-Fructose <=> D-Fructose 1-phosphate. Protein N(pi)-phospho-L-histidine + D-Fructose <=> Protein histidine + D-Fructose 1-phosphate (R03232, EC 2.7.1.202). Catalysed by fructose PTS system EIIBC or EIIC component: NHB83_16585.
* beta-D-Glucose <=> beta-D-Glucose 6-phosphate. Polyphosphate + beta-D-Glucose <=> Polyphosphate + beta-D-Glucose 6-phosphate (R02187, EC 2.7.1.63). Catalysed by polyphosphate glucokinase: NHB83_07160.
* CTP <=> CMP. CTP + H2O <=> CMP + Diphosphate (R00515, EC 3.6.1.-). Catalysed by nucleoside triphosphate pyrophosphatase: NHB83_04300.
* CMP <=> Cytidine. CMP + H2O <=> Cytidine + Orthophosphate (R00511, EC 3.1.3.5). Catalysed by 5'-nucleotidase: NHB83_01570.
* Cytidine <=> Uridine. Cytidine + H2O <=> Uridine + Ammonia (R01878, EC 3.5.4.5). Catalysed by cytidine deaminase: NHB83_04210.
* Uracil <=> Cytosine. Cytosine + H2O <=> Uracil + Ammonia (R00974, EC 3.5.4.1). Catalysed by cytosine/creatinine deaminase: NHB83_13645.
* CDP <=> CMP. ATP + CMP <=> ADP + CDP (R00512, EC 2.7.4.25). Catalysed by CMP/dCMP kinase: cmk (NHB83_06960).
* dCTP <=> dUTP. dCTP + H2O <=> dUTP + Ammonia (R02325, EC 3.5.4.13). Catalysed by dCTP deaminase: dcd (NHB83_14695).
* dUDP <=> dUMP. ATP + dUMP <=> ADP + dUDP (R02098, EC 2.7.4.9). Catalysed by dTMP kinase: NHB83_04410.
